# Cardiolipin Biosynthesis CL(16:1(9Z)/16:1(9Z)/16:1(9Z)/22:1(13Z)) (SMP0098690, PW099713)

Organism: Drosophila melanogaster
Category: Metabolic

## Summary
Cardiolipin (CL) is an important component of the inner mitochondrial membrane where it constitutes about 20% of the total lipid composition. It is essential for the optimal function of numerous enzymes that are involved in mitochondrial energy metabolism (Wikipedia). Cardiolipin biosynthesis occurs mainly in the mitochondria, but there also exists an alternative synthesis route for CDP-diacylglycerol that takes place in the endoplasmic reticulum. This second route may supplement this pathway. All membrane-localized enzymes are coloured dark green in the image. First, dihydroxyacetone phosphate (or glycerone phosphate) from glycolysis is used by the cytosolic enzyme glycerol-3-phosphate dehydrogenase [NAD(+)] to synthesize sn-glycerol 3-phosphate. Second, the mitochondrial outer membrane enzyme glycerol-3-phosphate acyltransferase esterifies an acyl-group to the sn-1 position of sn-glycerol 3-phosphate to form 1-acyl-sn-glycerol 3-phosphate (lysophosphatidic acid or LPA). Third, the enzyme 1-acyl-sn-glycerol-3-phosphate acyltransferase converts LPA into phosphatidic acid (PA or 1,2-diacyl-sn-glycerol 3-phosphate) by esterifying an acyl-group to the sn-2 position of the glycerol backbone. PA is then transferred to the inner mitochondrial membrane to continue cardiolipin synthesis. Fourth, magnesium-dependent phosphatidate cytidylyltransferase catalyzes the conversion of PA into CDP-diacylglycerol. Fifth, CDP-diacylglycerol--glycerol-3-phosphate 3-phosphatidyltransferase synthesizes phosphatidylglycerophosphate (PGP). Sixth, phosphatidylglycerophosphatase and protein-tyrosine phosphatase dephosphorylates PGP to form phosphatidylglycerol (PG). Last, cardiolipin synthase catalyzes the synthesis of cardiolipin by transferring a phosphatidyl group from a second CDP-diacylglycerol to PG. It requires a divalent metal cation cofactor.

## Proteins
Phosphatidate cytidylyltransferase (CdsA-RA, B6IDT4); BcDNA.GH07066 (mino, Q9Y137); 1-acyl-sn-glycerol-3-phosphate acyltransferase (Agpat1, Q9VYJ4); Glycerol-3-phosphate dehydrogenase [NAD(+)], cytoplasmic (Gpdh, Q9VML0); CDP-diacylglycerol--glycerol-3-phosphate 3-phosphatidyltransferase (PL D, Q9VE36); Phosphatidylglycerophosphatase and protein-tyrosine phosphatase 1 (PTPMT1, Q9VCI6); Probable cardiolipin synthase (CMP-forming) (CLS, Q9VBN4)

## Metabolites
CDP-DG(16:1(9Z)/16:1(9Z)); CDP-DG(16:1(9Z)/22:1(13Z)); CL(16:1(9Z)/16:1(9Z)/16:1(9Z)/22:1(13Z)); Coenzyme A; Cytidine monophosphate; Cytidine triphosphate; Dihydroxyacetone phosphate; Glycerol 3-phosphate; Hydrogen Ion; LPA(16:1(9Z)/0:0); NAD; NADH; PA(16:1(9Z)/16:1(9Z)); PG(16:1(9Z)/16:1(9Z)); PGP(16:1(9Z)/16:1(9Z)); Palmitoleyl-CoA; Phosphate; Pyrophosphate; Water

## Reactions and transport
1. NADH + Dihydroxyacetone phosphate + Hydrogen Ion => NAD + Glycerol 3-phosphate; catalyst: Glycerol-3-phosphate dehydrogenase [NAD(+)], cytoplasmic (Gpdh)
2. Palmitoleyl-CoA + Glycerol 3-phosphate => Coenzyme A + LPA(16:1(9Z)/0:0); catalyst: BcDNA.GH07066 (mino)
3. LPA(16:1(9Z)/0:0) + Palmitoleyl-CoA => Coenzyme A + PA(16:1(9Z)/16:1(9Z)); catalyst: 1-acyl-sn-glycerol-3-phosphate acyltransferase (Agpat1)
4. Transport: PA(16:1(9Z)/16:1(9Z)) [Mitochondrial Outer Membrane] => PA(16:1(9Z)/16:1(9Z)) [Mitochondrial Inner Membrane]
5. Cytidine triphosphate + PA(16:1(9Z)/16:1(9Z)) => CDP-DG(16:1(9Z)/16:1(9Z)) + Pyrophosphate; catalyst: Phosphatidate cytidylyltransferase (CdsA-RA); EC 2.7.7.41
6. CDP-DG(16:1(9Z)/16:1(9Z)) + Glycerol 3-phosphate => Cytidine monophosphate + PGP(16:1(9Z)/16:1(9Z)); catalyst: CDP-diacylglycerol--glycerol-3-phosphate 3-phosphatidyltransferase (PL D); EC 2.7.8.5
7. PGP(16:1(9Z)/16:1(9Z)) + Water => PG(16:1(9Z)/16:1(9Z)) + Phosphate; catalyst: Phosphatidylglycerophosphatase and protein-tyrosine phosphatase 1 (PTPMT1)
8. PG(16:1(9Z)/16:1(9Z)) + CDP-DG(16:1(9Z)/22:1(13Z)) => Cytidine monophosphate + CL(16:1(9Z)/16:1(9Z)/16:1(9Z)/22:1(13Z)); catalyst: Probable cardiolipin synthase (CMP-forming) (CLS)

## Linked pathways
Glycolysis via Dihydroxyacetone phosphate